AGORA2 Salmonella enterica subsp enterica serovar Agona str 43 E 09: Xenobiotics metabolism
Organism: Salmonella enterica subsp enterica serovar Agona str 43 E 09
45 reactions and 41 genes.

1. alcophosphamide:NAD+ oxidoreductase
   Aldophosphamide + H+ + NADH <-> Alcophosphamide + NAD+  (cytosol)
   Genes: SA43_RS18425 or WP_000152567.1 or WP_000864936.1 or SA43_RS19345 or SA43_RS25935

2. 2-carboxybenzaldehyde dehydrogenase
   H2O + NAD+ + o-Formylbenzoic acid <-> 2 H+ + NADH + Phthalate  (cytosol)
   Genes: WP_001289141.1 or WP_000799940.1 or SA43_RS15020

3. 2-Hydroxy-6-oxo-6-(2-carboxyphenyl)-hexa-2,4-dienoate hydrolase
   2-Hydroxy-6-oxo-6-(2-carboxyphenyl)-hexa-2,4-dienoate + H2O <-> H+ + 2-Oxopent-4-enoate + Phthalate  (cytosol)
   Genes: SA43_RS22580 or WP_001098923.1

4. 2-Hydroxy-6-oxo-(2-aminophenyl)-hexa-2,4-dienoate benzoylhydrolase
   2-Hydroxy-6-oxo-(2-aminophenyl)-hexa-2,4-dienoate + H2O <-> anthranilate + H+ + 2-Oxopent-4-enoate  (cytosol)
   Genes: SA43_RS22580 or WP_001098923.1

5. 2-Hydroxy-6-oxo-octa-2,4-dienoate acylhydrolase
   2-Hydroxy-6-oxo-octa-2,4-dienoate + H2O <-> H+ + 2-Oxopent-4-enoate + Propionate  (cytosol)
   Genes: SA43_RS22580 or WP_001098923.1

6. Cyclohexylamine:oxygen oxidoreductase (deaminating)
   Cyclohexylamine + H2O + O2 -> Cyclohexanone + Hydrogen peroxide + Ammonium  (cytosol)
   Genes: SA43_RS16700 or WP_000989185.1

7. cyclohexane-1,2-dione acylhydrolase (decyclizing)
   6-Oxohexanoate + H+ <-> Cyclohexan-1,2-dione + H2O  (cytosol)
   Genes: SA43_RS21805

8. Cyanohydrin benzaldehyde-lyase
   Cyanohydrin <-> hydrogen cyanide + Ketone  (cytosol)
   Genes: WP_001186148.1

9. cis-2-Chloro-4-carboxymethylenebut-2-en-1,4-olide cis-trans-isomerase
   cis-2-Chlorodienelactone <-> trans-2-Chlorodienelactone  (cytosol)
   Genes: SA43_RS21810

10. cis-3-Chloro-2-propene-1-ol:NAD+ oxidoreductase
   cis-3-Chloro-2-propene-1-ol + NAD+ <-> cis-3-Chloroallyl aldehyde + H+ + NADH  (cytosol)
   Genes: SA43_RS25935 or SA43_RS19345 or WP_000864936.1 or SA43_RS18425 or WP_000152567.1

11. Cephalosporin-C acetylhdrolase
   Cephalosporin C + H2O <-> Acetate + Deacetylcephalosporin C + H+  (cytosol)
   Genes: WP_000213959.1

12. 2,2-Dialkylglycine carboxylyase(amino-transferring)
   2,2-Dialkylglycine + 2 H+ + Pyruvate <-> L-alanine + CO2 + Dialkyl ketone  (cytosol)
   Genes: WP_000780210.1

13. Malonyl-CoA:3,4-dichloroaniline N-malonyltransferase
   3,4-Dichloroaniline + Malonyl-CoA <-> N-(3,4-Dichlorophenyl)-malonamate + CoA  (cytosol)
   Genes: SA43_RS19265 or WP_000200329.1

14. Dichloromethane chloride-lyase (chloride-hydrolysing)
   Dichloromethane + H2O <-> 2 Hydrochloric Acid + formaldehyde  (cytosol)
   Genes: SA43_RS24380 or SA43_RS26110 or WP_000281716.1

15. formaldehyde:NAD+ oxidoreductase (mycothiol-formylating)
   formaldehyde + Mycothiol + NAD+ <-> H+ + NADH + S-Formylmycothiol  (cytosol)
   Genes: WP_001289141.1 or WP_000799940.1 or SA43_RS15020

16. 5,6-dihydro-5-fluorouracil amidohydrolase
   5,6-Dihydro-5-fluorouracil + H2O <-> alpha-Fluoro-beta-ureidopropionic acid + H+  (cytosol)
   Genes: SA43_RS16155

17. 5-deoxy-5-fluorocytidine aminohydrolase
   5-Deoxy-5-fluorocytidine + H2O + H+ <-> 5-Deoxy-5-fluorouridine + Ammonium  (cytosol)
   Genes: SA43_RS09180

18. N-Formimino-L-aspartate iminohydrolase
   H2O + N-Formimino-L-aspartate <-> N-Formyl-L-aspartate + Ammonium  (cytosol)
   Genes: SA43_RS09105

19. ATP:5-fluorodeoxyuridine 5-phosphotransferase
   5-Fluorodeoxyuridine + ATP <-> 5-Fluorodeoxyuridine monophosphate + ADP  (cytosol)
   Genes: WP_001173663.1

20. fluoroacetaldehyde:L-threonine aldehydetransferase
   Fluoroacetaldehyde + L-threonine <-> 4-Fluoro-L-threonine + Acetaldehyde  (cytosol)
   Genes: WP_000588965.1

21. ATP:5-fluorouridine 5-phosphotransferase
   5-Fluorouridine + ATP <-> 5-Fluorouridine monophosphate + ADP  (cytosol)
   Genes: WP_000806795.1 or SA43_RS10550

22. 5-fluorouridine monophosphate:diphosphate phospho-alpha-D-ribosyl-transferase
   5-Fluorouracil + H+ + 5-Phospho-alpha-D-ribose 1-diphosphate <-> 5-Fluorouridine monophosphate + Diphosphate  (cytosol)
   Genes: SA43_RS07500 or WP_000334205.1

23. ATP:guanidinoethyyl-methyl-phosphate phosphotransferase
   ATP + Guanidinoethyl methyl phosphate <-> ADP + H+ + N-Phosphoguanidinoethyl methyl phosphate  (cytosol)
   Genes: WP_000529555.1 or SA43_RS16280

24. Trichloroethanol:NAD+ Oxidoreductase, EC 1.1.1.1
   Chloral Hydrate + H+ + NADH -> Trichloroethanol + H2O + NAD+  (cytosol)
   Genes: SA43_RS25935 or WP_000152567.1 or SA43_RS18425 or SA43_RS19345 or WP_000864936.1

25. 4-Hydroxymethylsalicylaldehyde: NAD+ Oxidoreductase
   2-Hydroxy-4-hydroxymethyl-benzaldehyde + H2O + NAD+ <-> 4-Hydroxymethylsalicylate + 2 H+ + NADH  (cytosol)
   Genes: SA43_RS15020 or WP_000799940.1 or WP_001289141.1

26. 1-Hydroxy-2-naphthaldehyde: NAD+ Oxidoreductase
   1-Hydroxy-2-naphthaldehyde + H2O + NAD+ <-> 1-Hydroxy-2-naphthoate + 2 H+ + NADH  (cytosol)
   Genes: SA43_RS15020 or WP_000799940.1 or WP_001289141.1

27. 2-hydroxy-6-oxocyclohexane-1-carbonyl-CoA hydrolase (decyclizing)
   6-Oxo-2-hydroxycyclohexane-1-carboxyl-CoA + H2O <-> 3-Hydroxypimelyl-CoA + H+  (cytosol)
   Genes: SA43_RS21720 or WP_000425488.1

28. 6-oxocyclohex-1-ene-1-carbonyl-CoA hydrolase (decyclizing)
   6-Ketoxycyclohex-1-ene-1-carboxyl-CoA + 2 H2O <-> 3-Hydroxypimelyl-CoA + H+  (cytosol)
   Genes: WP_001098923.1 or SA43_RS22580

29. 4-hydroxy-5-phenyltetrahydro-1,3-oxazin-2-one:NAD+ oxidoreductase
   4-Hydroxy-5-phenyltetrahydro-1,3-oxazin-2-one + NAD+ <-> 5-Phenyl-1,3-oxazinane-2,4-dione + H+ + NADH  (cytosol)
   Genes: WP_000152567.1 or SA43_RS18425 or WP_000864936.1 or SA43_RS19345 or SA43_RS25935

30. 3-Isopropylbut-3-enoyl-CoA thioesterase
   3-Isopropylbut-3-enoyl-CoA + H2O <-> 3-Isopropylbut-3-enoic acid + CoA + 2 H+  (cytosol)
   Genes: SA43_RS21720 or WP_000425488.1

31. 4-Isopropenyl-2-oxy-cyclohexanecarboxyl-CoA Hydrolase
   4-Isopropenyl-2-ketocyclohexane-1-carboxyl-CoA + H2O <-> 3-Isopropenylpimelyl-CoA + H+  (cytosol)
   Genes: WP_001098923.1 or SA43_RS22580

32. 2-Ketocyclohexane-1-carboxyl-CoA Hydrolase
   2-Oxocyclohexane-1-carbonyl-CoA + H2O <-> 2 H+ + Pimeloyl-CoA  (cytosol)
   Genes: SA43_RS21720 or WP_000425488.1

33. ATP:5-methyldeoxycytidine-5-phosphate phosphotransferase
   ATP + Deoxy-5-methylcytidylate <-> 5-Methyldeoxycytidine diphosphate + ADP  (cytosol)
   Genes: WP_000224567.1

34. 3-Methylsalicylaldehyde: NAD+ Oxidoreductase
   H2O + 2-Hydroxy-3-methylbenzaldehyde + NAD+ <-> 3-Methylsalicylate + 2 H+ + NADH  (cytosol)
   Genes: WP_000799940.1 or SA43_RS15020 or WP_001289141.1

35. 1-Naphthaldehyde: NAD+ Oxidoreductase
   1-Naphthaldehyde + H2O + NAD+ <-> alpha-Naphthoic acid + 2 H+ + NADH  (cytosol)
   Genes: WP_001289141.1 or WP_000799940.1 or SA43_RS15020

36. 2-Naphthaldehyde: NAD+ Oxidoreductase
   2-Naphthaldehyde + H2O + NAD+ <-> beta-Naphthoic acid + 2 H+ + NADH  (cytosol)
   Genes: WP_001289141.1 or WP_000799940.1 or SA43_RS15020

37. 6-Oxo-2-hydroxy-7-(4-chlorophenyl)-3,8,8-trichloroocta-2E,4E,7E-trienoate hydrolase
   6-Oxo-2-hydroxy-7-(4-chlorophenyl)-3,8,8-trichloroocta-2E,4E,7E- trienoate + H2O <-> 2-(4-Chlorophenyl)-3,3-dichloropropenoate + H+ + 2-Hydroxy-3-chloropenta-2,4-dienoate  (cytosol)
   Genes: WP_001098923.1 or SA43_RS22580

38. Penicillin hydrolase
   H2O + Penicillin <-> H+ + Penicilloic acid  (cytosol)
   Genes: SA43_RS16155

39. Penicillin G Hydrolase
   H2O + Penicillin G -> Benzylpenicilloic acid + H+  (cytosol)
   Genes: SA43_RS16155

40. Paraoxon Hydrolase
   H2O + Paraoxon <-> 4-nitrophenolate + Diethylphosphoric acid + H+  (cytosol)
   Genes: WP_001079739.1 or SA43_RS08645

41. Parathion Hydrolase
   H2O + Parathion <-> 4-nitrophenolate + Diethylthiophosphoric acid + H+  (cytosol)
   Genes: WP_001079739.1 or SA43_RS08645

42. 2-phenyl-1,3-propanediol monocarbamate:NAD+ oxidoreductase
   2-Phenyl-1,3-propanediol monocarbamate + NAD+ <-> 3-Carbamoyl-2-phenylpropionaldehyde + H+ + NADH  (cytosol)
   Genes: WP_000864936.1 or SA43_RS19345 or SA43_RS18425 or WP_000152567.1 or SA43_RS25935

43. trans-3-Chloro-2-propene-1-ol:NAD+ oxidoreductase
   NAD+ + trans-3-Chloro-2-propene-1-ol <-> H+ + NADH + trans-3-Chloroallyl aldehyde  (cytosol)
   Genes: SA43_RS25935 or WP_000152567.1 or SA43_RS18425 or SA43_RS19345 or WP_000864936.1

44. 6-thioinosine 5-monophosphate:NAD+ oxidoreductase
   6-Thioinosine 5-monophosphate + H2O + NAD+ <-> 6-Thioxanthine 5-monophosphate + H+ + NADH  (cytosol)
   Genes: WP_000944174.1

45. ATP:viomycin O-phosphotransferase
   ATP + Viomycin <-> ADP + H+ + O-Phosphoviomycin  (cytosol)
   Genes: WP_000002900.1 or SA43_RS23540